Phenylalanine, tyrosine and tryptophan biosynthesis in an organism or community that the file does not name
Subsystem of 1496.2554.PATRIC.KEGGprot.bhi (csbl/cdifficile_diet_interactions), a genome-scale metabolic model of an organism or community that the file does not name. It holds 15 reactions and 23 genes.
The model file names no subsystems; reactions are grouped by the subsystem or pathway that their identifiers have in BiGG, VMH, KEGG or MetaCyc, so a group may be only a fragment of its pathway.
Gene identifiers with a prefix, such as cdf:CD630_18370, appear to be sequence matches in KEGG and can belong to other species.

1. Shikimate 5-Dehydrogenase, EC 1.1.1.25, 1.1.1.282
   Shikimate + NADP <=> NADPH + H+ + 3-Dehydroshikimate  (cytosol)
   Genes: cdf:CD630_18370 or ptp:RCA23_c30470 or fpla:A4U99_01790 or cdf:CD630_27080

2. 3-DEHYDROQUINATE-DEHYDRATASE-RXN, EC 4.2.1.10
   5-Dehydroquinate <=> 3-Dehydroshikimate + H2O  (cytosol)
   Genes: cdf:CD630_22170

3. L-Arogenate hydro-lyase (decarboxylating), EC 4.2.1.51, 4.2.1.91
   Pretyrosine + H+ => H2O + CO2 + L-Phenylalanine  (cytosol)
   Genes: spt:SPA1000 or ful:C4N20_13790 or cdf:CD630_18360 or fva:FV113G1_16900 or alq:C7Y71_000395 or lne:FZC33_18180

4. L-arogenate:2-oxoglutarate aminotransferase, EC 2.6.1.57, 2.6.1.78
   Oxaloacetate + Pretyrosine <=> L-Aspartate + Prephenate  (cytosol)
   Genes: cdf:CD630_23820 or mdv:C5Q96_00430

5. Prephenate Dehydratase, EC 4.2.1.51, 4.2.1.91
   Prephenate + H+ => H2O + CO2 + Phenylpyruvate  (cytosol)
   Genes: spt:SPA1000 or ful:C4N20_13790 or cdf:CD630_18360 or fva:FV113G1_16900 or alq:C7Y71_000395 or lne:FZC33_18180

6. Prephenate Dehydrogenase, EC 1.3.1.12
   NAD + Prephenate => NADH + CO2 + p-hydroxyphenylpyruvate  (cytosol)
   Genes: cdf:CD630_18390

7. Dahpsyn-Rxn.N, EC 2.5.1.54, 4.1.2.15
   H2O + Phosphoenolpyruvate + D-Erythrose4-phosphate => Phosphate + DAHP  (cytosol)
   Genes: cdf:CD630_18320 or cdf:CD630_14530

8. 3-Dehydroquinate-Synthase-Rxn.D, EC 4.2.3.4
   DAHP => Phosphate + 5-Dehydroquinate  (cytosol)
   Genes: cdf:CD630_18330

9. ATP:shikimate 3-phosphotransferase, EC 2.7.1.71
   ATP + Shikimate <=> ADP + H+ + 3-phosphoshikimate  (cytosol)
   Genes: cdf:CD630_18380

10. 3-Phosphoshikimate 1-Carboxyvinyltransferase, EC 2.5.1.19
   3-phosphoshikimate + Phosphoenolpyruvate => Phosphate + 5-O--1-Carboxyvinyl-3-phosphoshikimate  (cytosol)
   Genes: cdf:CD630_18340

11. Chorismate Synthase, EC 4.2.3.5
   5-O--1-Carboxyvinyl-3-phosphoshikimate => Phosphate + Chorismate  (cytosol)
   Genes: cdf:CD630_18350

12. ANS, EC 4.1.3.27
   Chorismate + L-Glutamine => Pyruvate + L-Glutamate + H+ + Anthranilate  (cytosol)
   Genes: bba:Bd0234 or sen:SACE_5354

13. ANPRT, EC 2.4.2.18
   Anthranilate + PRPP => N-5-phosphoribosyl-anthranilate + PPi + H+  (cytosol)
   Genes: daa:AKL17_1428

14. Chorismate Pyruvate-Lyase (Amino-Accepting; Anthranilate-Forming), EC 4.1.3.27
   NH3 + Chorismate => H2O + Pyruvate + H+ + Anthranilate  (cytosol)
   Genes: bba:Bd0234 or sen:SACE_5354

15. Chorismate Mutase, EC 5.4.99.5
   Chorismate => Prephenate  (cytosol)
   Genes: cdf:CD630_18360